Lactobacillus iners SPIN 1401G (Tjmoutinho/Lactobacillus): Primary bile acid biosynthesis
Organism: Lactobacillus iners SPIN 1401G
4 reactions and 1 gene.
The model file names no subsystems; reactions are grouped by the subsystem or pathway that their identifiers have in BiGG, VMH, KEGG or MetaCyc, so a group may be only a fragment of its pathway.

- H2O + Taurochenodeoxycholate <-> Taurine + Chenodiol in the cytosol. chenodeoxycholoyltaurine amidohydrolase (EC 3.5.1.24, 3.5.1.74), encoded by 879295_._3_._peg_._550.
- H2O + Taurocholate <-> Taurine + Cholate in the cytosol. Taurocholate amidohydrolase (EC 3.5.1.24), encoded by 879295_._3_._peg_._550.
- H2O + Glycocholate <-> Glycine + Cholate in the cytosol. Glycocholate amidohydrolase (EC 3.5.1.24), encoded by 879295_._3_._peg_._550.
- H2O + Glycochenodeoxycholate <-> Glycine + Chenodiol in the cytosol. Glycochenodeoxycholate amidohydrolase (EC 3.5.1.24), encoded by 879295_._3_._peg_._550.